A KEGG organism pathway
Organism: Salmonella enterica subsp. enterica serovar Typhimurium 798 (Prokaryotes > Bacteria > Enterobacteria > Salmonella)
Genes are placed on KEGG's reference pathway by orthology. The organism may not use every step.

[Reaction sequence 1]
Step 1: UDP-glucose => UDP-glucuronate. UDP-glucose + H2O + 2 NAD+ <=> UDP-glucuronate + 2 NADH + 2 H+ (R00286, EC 1.1.1.22). Catalysed by UDPglucose 6-dehydrogenase: udg (UMN798_2247).
Step 2: UDP-glucuronate => UDP-L-Ara4O. UDP-glucuronate + NAD+ <=> UDP-L-Ara4O + CO2 + NADH + H+ (R07658, EC 1.1.1.305). Catalysed by UDP-4-amino-4-deoxy-L-arabinose formyltransferase / UDP-glucuronic acid dehydrogenase (UDP-4-keto-hexauronic acid decarboxylating): UMN798_2481.
Step 3: UDP-L-Ara4O => UDP-L-Ara4N. UDP-L-Ara4O + L-Glutamate <=> UDP-L-Ara4N + 2-Oxoglutarate (R07659, EC 2.6.1.87). Catalysed by UDP-4-amino-4-deoxy-L-arabinose-oxoglutarate aminotransferase: UMN798_2479.
Step 4: UDP-L-Ara4N => UDP-L-Ara4FN. 10-Formyltetrahydrofolate + UDP-L-Ara4N <=> Tetrahydrofolate + UDP-L-Ara4FN (R07660, EC 2.1.2.13). Catalysed by UDP-4-amino-4-deoxy-L-arabinose formyltransferase / UDP-glucuronic acid dehydrogenase (UDP-4-keto-hexauronic acid decarboxylating): UMN798_2481.
Step 5: UDP-L-Ara4FN => Undecaprenyl phosphate alpha-L-Ara4FN. UDP-L-Ara4FN + di-trans,poly-cis-Undecaprenyl phosphate <=> Undecaprenyl phosphate alpha-L-Ara4FN + UDP (R07661, EC 2.4.2.53). Catalysed by undecaprenyl-phosphate 4-deoxy-4-formamido-L-arabinose transferase: pmrF (UMN798_2480).
Step 6: Undecaprenyl phosphate alpha-L-Ara4FN => Undecaprenyl phosphate alpha-L-Ara4N. Undecaprenyl phosphate alpha-L-Ara4FN + H2O <=> Undecaprenyl phosphate alpha-L-Ara4N + Formate (R07662, EC 3.5.1.-). Catalysed by undecaprenyl phosphate-alpha-L-ara4FN deformylase: UMN798_2482.

[Reaction sequence 2]
Step 1: Sedoheptulose 7-phosphate <=> D-glycero-beta-D-manno-Heptose 7-phosphate (R05645, EC 5.3.1.28). Catalysed by D-sedoheptulose 7-phosphate isomerase: gmhA (UMN798_0340).
Step 2: D-glycero-beta-D-manno-Heptose 7-phosphate => D-glycero-beta-D-manno-Heptose 1,7-bisphosphate. ATP + D-glycero-beta-D-manno-Heptose 7-phosphate <=> ADP + D-glycero-beta-D-manno-Heptose 1,7-bisphosphate (R05646, EC 2.7.1.167). Catalysed by D-beta-D-heptose 7-phosphate kinase / D-beta-D-heptose 1-phosphate adenosyltransferase: rfaE (UMN798_3481).
Step 3: D-glycero-beta-D-manno-Heptose 1,7-bisphosphate => D-glycero-beta-D-manno-Heptose 1-phosphate. D-glycero-beta-D-manno-Heptose 1,7-bisphosphate + H2O <=> D-glycero-beta-D-manno-Heptose 1-phosphate + Orthophosphate (R05647, EC 3.1.3.82). Catalysed by D-glycero-D-manno-heptose 1,7-bisphosphate phosphatase: UMN798_0270.
Step 4: D-glycero-beta-D-manno-Heptose 1-phosphate => ADP-D-glycero-beta-D-manno-heptose. ATP + D-glycero-beta-D-manno-Heptose 1-phosphate <=> Diphosphate + ADP-D-glycero-beta-D-manno-heptose (R05644, EC 2.7.7.70). Catalysed by D-beta-D-heptose 7-phosphate kinase / D-beta-D-heptose 1-phosphate adenosyltransferase: rfaE.
Step 5: ADP-D-glycero-beta-D-manno-heptose <=> ADP-L-glycero-beta-D-manno-heptose (R05176, EC 5.1.3.20). Catalysed by ADP-L-glycero-D-manno-heptose 6-epimerase: rfaD (UMN798_4030).

[Reaction sequence 3]
Step 1: D-Glucose 1-phosphate <=> CDP-glucose. CTP + D-Glucose 1-phosphate <=> Diphosphate + CDP-glucose (R00956, EC 2.7.7.33). Catalysed by glucose-1-phosphate cytidylyltransferase: rfbF (UMN798_2260).
Step 2: CDP-glucose => CDP-4-dehydro-6-deoxy-D-glucose. CDP-glucose <=> CDP-4-dehydro-6-deoxy-D-glucose + H2O (R02426, EC 4.2.1.45). Catalysed by CDP-glucose 4,6-dehydratase: rfbG (UMN798_2259).
Step 3: CDP-4-dehydro-6-deoxy-D-glucose => CDP-4-dehydro-3,6-dideoxy-D-glucose. CDP-4-dehydro-3,6-dideoxy-D-glucose + NAD+ + H2O <=> CDP-4-dehydro-6-deoxy-D-glucose + NADH + H+ (R03391, EC 1.17.1.1). Catalysed by CDP-4-dehydro-6-deoxyglucose reductase, E3: rfbI (UMN798_2261); CDP-4-dehydro-6-deoxyglucose reductase, E1: rfbH (UMN798_2258). Alternatively: CDP-4-dehydro-3,6-dideoxy-D-glucose + NADP+ + H2O <=> CDP-4-dehydro-6-deoxy-D-glucose + NADPH + H+ (R03392, EC 1.17.1.1). Catalysed by CDP-4-dehydro-6-deoxyglucose reductase, E3: rfbI; CDP-4-dehydro-6-deoxyglucose reductase, E1: rfbH.
Step 4: CDP-4-dehydro-3,6-dideoxy-D-glucose => CDP-abequose. CDP-4-dehydro-3,6-dideoxy-D-glucose + NADPH + H+ <=> CDP-abequose + NADP+ (R08711, EC 1.1.1.341). Catalysed by CDP-abequose synthase: rfbJ (UMN798_2257).

[Reaction sequence 4]
Step 1: D-Ribulose 5-phosphate <=> D-Arabinose 5-phosphate. D-Arabinose 5-phosphate <=> D-Ribulose 5-phosphate (R01530, EC 5.3.1.13). Catalysed by arabinose-5-phosphate isomerase: UMN798_3607.
Step 2: D-Arabinose 5-phosphate => 3-Deoxy-D-manno-octulosonate 8-phosphate. 3-Deoxy-D-manno-octulosonate 8-phosphate + Orthophosphate <=> Phosphoenolpyruvate + D-Arabinose 5-phosphate + H2O (R03254, EC 2.5.1.55). Catalysed by 2-dehydro-3-deoxyphosphooctonate aldolase (KDO 8-P synthase): kdsA (UMN798_1864).
Step 3: 3-Deoxy-D-manno-octulosonate 8-phosphate => 3-Deoxy-D-manno-octulosonate. 3-Deoxy-D-manno-octulosonate 8-phosphate + H2O <=> 3-Deoxy-D-manno-octulosonate + Orthophosphate (R03350, EC 3.1.3.45). Catalysed by 3-deoxy-D-manno-octulosonate 8-phosphate phosphatase (KDO 8-P phosphatase): UMN798_3608.
Step 4: 3-Deoxy-D-manno-octulosonate => CMP-3-deoxy-D-manno-octulosonate. CTP + 3-Deoxy-D-manno-octulosonate <=> Diphosphate + CMP-3-deoxy-D-manno-octulosonate (R03351, EC 2.7.7.38). Catalysed by 3-deoxy-manno-octulosonate cytidylyltransferase (CMP-KDO synthetase): kdsB (UMN798_1027).

[Reaction sequence 5]
Step 1: D-Glucose 1-phosphate => dTDP-glucose. dTTP + D-Glucose 1-phosphate <=> Diphosphate + dTDP-glucose (R02328, EC 2.7.7.24). Catalysed by glucose-1-phosphate thymidylyltransferase: rfbA (UMN798_2262).
Step 2: dTDP-glucose => dTDP-4-oxo-6-deoxy-D-glucose. dTDP-glucose <=> dTDP-4-oxo-6-deoxy-D-glucose + H2O (R06513, EC 4.2.1.46). Catalysed by dTDP-glucose 4,6-dehydratase: rfbB (UMN798_2264), rffG (UMN798_4259).
Step 3: dTDP-4-oxo-6-deoxy-D-glucose => dTDP-4-amino-4,6-dideoxy-D-galactose. dTDP-4-amino-4,6-dideoxy-D-galactose + 2-Oxoglutarate <=> dTDP-4-oxo-6-deoxy-D-glucose + L-Glutamate (R04438, EC 2.6.1.59). Catalysed by dTDP-4-amino-4,6-dideoxygalactose transaminase: rffA (UMN798_4262).
Step 4: dTDP-4-amino-4,6-dideoxy-D-galactose => dTDP-4-acetamido-4,6-dideoxy-alpha-D-galactose. Acetyl-CoA + dTDP-4-amino-4,6-dideoxy-D-galactose <=> CoA + dTDP-4-acetamido-4,6-dideoxy-alpha-D-galactose (R10142, EC 2.3.1.210). Catalysed by dTDP-4-amino-4,6-dideoxy-D-galactose acyltransferase: rffC (UMN798_4261).

[Reaction sequence 6]
Step 1: GDP-mannose => GDP-4-dehydro-6-deoxy-D-mannose. GDP-mannose <=> GDP-4-dehydro-6-deoxy-D-mannose + H2O (R00888, EC 4.2.1.47). Catalysed by GDPmannose 4,6-dehydratase: gmd (UMN798_2276).
Step 2: GDP-4-dehydro-6-deoxy-D-mannose => GDP-L-fucose. GDP-L-fucose + NADP+ <=> GDP-4-dehydro-6-deoxy-D-mannose + NADPH + H+ (R05692, EC 1.1.1.271). Catalysed by GDP-L-fucose synthase: fcl (UMN798_2275).

[Reaction sequence 7]
Step 1: UDP-N-acetyl-alpha-D-glucosamine <=> UDP-N-acetyl-D-mannosamine (R00420, EC 5.1.3.14). Catalysed by UDP-N-acetylglucosamine 2-epimerase (non-hydrolysing): rffE (UMN798_4257).
Step 2: UDP-N-acetyl-D-mannosamine => UDP-N-acetyl-D-mannosaminouronate. UDP-N-acetyl-D-mannosamine + 2 NAD+ + H2O <=> UDP-N-acetyl-D-mannosaminouronate + 2 NADH + 2 H+ (R03317, EC 1.1.1.336). Catalysed by UDP-N-acetyl-D-mannosaminuronic acid dehydrogenase: rffD (UMN798_4258).

[Reaction sequence 8 (genes listed for only part of it)]
Step 1: Sedoheptulose 7-phosphate <=> D-glycero-alpha-D-manno-Heptose 7-phosphate (R09769, EC 5.3.1.28). Catalysed by D-sedoheptulose 7-phosphate isomerase: gmhA.
Step 2: D-glycero-alpha-D-manno-Heptose 7-phosphate => D-glycero-alpha-D-manno-Heptose 1,7-bisphosphate. Reaction R09770. No gene is listed for this step.
Step 3: D-glycero-alpha-D-manno-Heptose 1,7-bisphosphate => D-glycero-alpha-D-manno-Heptose 1-phosphate. D-glycero-alpha-D-manno-Heptose 1,7-bisphosphate + H2O <=> D-glycero-alpha-D-manno-Heptose 1-phosphate + Orthophosphate (R09771, EC 3.1.3.83). Catalysed by D-glycero-D-manno-heptose 1,7-bisphosphate phosphatase: UMN798_0270.
Step 4: D-glycero-alpha-D-manno-Heptose 1-phosphate => GDP-D-glycero-alpha-D-manno-heptose. Reaction R09772. No gene is listed for this step.

[Further reactions]
  N-Acetyl-D-mannosamine => N-Acetyl-D-mannosamine 6-phosphate. ATP + N-Acetyl-D-mannosamine <=> ADP + N-Acetyl-D-mannosamine 6-phosphate (R02705, EC 2.7.1.60). Catalysed by N-acylmannosamine kinase: UMN798_3628.
  dTDP-4-dehydro-beta-L-rhamnose => dTDP-L-rhamnose. dTDP-L-rhamnose + NADP+ <=> dTDP-4-dehydro-beta-L-rhamnose + NADPH + H+ (R02777, EC 1.1.1.133). Catalysed by dTDP-4-dehydrorhamnose reductase: rfbD (UMN798_2263).
  D-Mannose 1-phosphate <=> GDP-mannose. GTP + D-Mannose 1-phosphate <=> Diphosphate + GDP-mannose (R00885, EC 2.7.7.13). Catalysed by mannose-1-phosphate guanylyltransferase: cpsB2 (UMN798_2252), cpsB (UMN798_2272).
  N-Acetylneuraminate => N-Acetyl-D-mannosamine. N-Acetylneuraminate <=> N-Acetyl-D-mannosamine + Pyruvate (R01811, EC 4.1.3.3). Catalysed by N-acetylneuraminate lyase: nanA (UMN798_3631).
  D-Glucose 1-phosphate <=> UDP-glucose. UTP + D-Glucose 1-phosphate <=> Diphosphate + UDP-glucose (R00289, EC 2.7.7.9). Catalysed by UTP--glucose-1-phosphate uridylyltransferase: galU (UMN798_1844), galF (UMN798_2265).
  N-Acetyl-alpha-D-glucosamine 1-phosphate => UDP-N-acetyl-alpha-D-glucosamine. UTP + N-Acetyl-alpha-D-glucosamine 1-phosphate <=> Diphosphate + UDP-N-acetyl-alpha-D-glucosamine (R00416, EC 2.7.7.23). Catalysed by bifunctional UDP-N-acetylglucosamine pyrophosphorylase / glucosamine-1-phosphate N-acetyltransferase: glmU (UMN798_4197).

[Compounds on the reference map, across all species]
UDP-glucose; UDP-N-acetyl-alpha-D-glucosamine; UDP-alpha-D-galactose; D-Fructose 6-phosphate; GDP-mannose; D-Glucose 1-phosphate; CMP-N-acetylneuraminate; UDP-glucuronate; UDP-N-acetyl-D-galactosamine; N-Acetylneuraminate; D-Mannose 6-phosphate; GDP-L-fucose; CDP-glucose; UDP-D-galacturonate; D-Mannose 1-phosphate; N-Acetyl-D-mannosamine; dTDP-4-dehydro-beta-L-rhamnose; dTDP-glucose; UDP-N-acetyl-D-mannosamine; CDP-4-dehydro-6-deoxy-D-glucose; GDP-4-dehydro-6-deoxy-D-mannose; CDP-abequose; UDP-L-iduronate; GDP-6-deoxy-D-talose; GDP-6-deoxy-D-mannose; dTDP-6-deoxy-beta-L-talose; dTDP-L-rhamnose; CDP-3,6-dideoxy-D-glucose; CDP-3,6-dideoxy-D-mannose; UDP-alpha-D-galactofuranose; dTDP-4-amino-4,6-dideoxy-D-glucose; CDP-4-dehydro-3,6-dideoxy-D-glucose; dTDP-4-amino-4,6-dideoxy-D-galactose; N-Acetyl-alpha-D-glucosamine 1-phosphate; UDP-N-acetyl-2-amino-2-deoxy-D-glucuronate; UDP-2-acetamido-4-dehydro-2,6-dideoxyglucose; UDP-2-acetamido-4-amino-2,4,6-trideoxy-alpha-D-glucose; dTDP-4-acetamido-4,6-dideoxy-D-glucose; UDP-N-acetyl-D-mannosaminouronate; dTDP-D-fucose; dTDP-4-oxo-6-deoxy-D-glucose; dTDP-3-oxo-6-deoxy-D-glucose; dTDP-3-amino-3,6-dideoxy-D-glucose; UDP-N-acetyl-D-galactosaminuronic acid; CDP-4-dehydro-3,6-dideoxy-D-glucose epimer; CDP-ascarylose; UDP-2,3-diacetamido-2,3-dideoxy-alpha-D-glucuronate; UDP-2,3-diacetamido-2,3-dideoxy-alpha-D-mannuronate; UDP-2-acetamido-2,6-dideoxy-beta-L-arabino-hexos-4-ulose; dTDP-3-amino-3,6-dideoxy-alpha-D-galactopyranose; dTDP-3-dehydro-6-deoxy-alpha-D-galactopyranose; UDP-4-amino-4,6-dideoxy-N-acetyl-beta-L-altrosamine; UDP-2,4-bis(acetamido)-2,4,6-trideoxy-beta-L-altropyranose; 2,4-Bis(acetamido)-2,4,6-trideoxy-beta-L-altropyranose; Pseudaminic acid; CMP-pseudaminic acid; dTDP-3-acetamido-3,6-dideoxy-alpha-D-galactopyranose; UDP-2-acetamido-3-amino-2,3-dideoxy-alpha-D-glucuronate; UDP-2-acetamido-2-deoxy-alpha-D-ribo-hex-3-uluronate; dTDP-4-acetamido-4,6-dideoxy-alpha-D-galactose; GDP-4-dehydro-3,6-dideoxy-alpha-D-mannose; GDP-beta-L-colitose; GDP-4-amino-4,6-dideoxy-alpha-D-mannose; GDP-4-acetamido-4,6-dideoxy-alpha-D-mannose; dTDP-alpha-D-fucofuranose; UDP-2-acetamido-2,6-dideoxy-beta-L-talose; UDP-2-acetamido-2,6-dideoxy-beta-L-lyxo-4-hexulose; UDP-N-acetyl-beta-L-fucosamine; UDP-2-acetamido-2-deoxy-alpha-D-galacturonamide; UDP-2,3-dideoxy-2-acetamido-3-acetamidino-alpha-D-mannuronic acid; UDP-2-acetamido-4-(D-alanylamino)-2,4,6-trideoxy-alpha-D-glucopyranose; UDP-2-acetamido-4-(D-alanylamino)-2,4,6-trideoxy-alpha-D-mannopyranose; 2-Acetamido-4-(D-alanylamino)-2,4,6-trideoxy-D-mannopyranose; 5-N-Acetyl-7-N-(D-alanyl)-legionaminic acid; CMP-5-N-acetyl-7-N-(D-alanyl)-legionaminic acid; UDP-2,4-diacetamido-2,4,6-trideoxy-beta-L-idose; UDP-2,4-diacetamido-2,4,6-trideoxy-beta-L-gulose; 2,4-Diacetamido-2,4,6-trideoxy-beta-L-gulose; 5,7-Diacetamido-3,5,7,9-tetradeoxy-L-glycero-D-galacto-non-2-ulosonic acid; CMP-5,7-diacetamido-3,5,7,9-tetradeoxy-L-glycero-D-galacto-non-2-ulosonic acid; dTDP-3-acetamido-3,6-dideoxy-alpha-D-glucose; UDP-2-acetamido-2,6-dideoxy-beta-L-mannose; UDP-2-acetamido-2,6-dideoxy-beta-L-glucose; UDP-2-acetamido-2,6-dideoxy-alpha-D-galactose; UDP-2-acetamido-2,6-dideoxy-alpha-D-glucose; UDP-2,6-dideoxy-2-acetamidino-beta-L-galactose; UDP-4-amino-4,6-dideoxy-N-acetyl-beta-L-idosamine; GDP-N-formyl-alpha-D-perosamine; UDP-2-acetamido-4-amino-2,4,6-trideoxy-D-galactose; UDP-2-acetamido-2-deoxy-L-altruronic acid

Name of this pathway: O-Antigen nucleotide sugar biosynthesis - Salmonella enterica subsp. enterica serovar Typhimurium 798
KEGG pathway sef00541
Class: Metabolism > Glycan biosynthesis and metabolism

The O-antigen is a repetitive glycan polymer with a repeat unit of two to six sugar residues, and comprises the outermost and immunogenic domain of the lipopolysaccharide (map00540). Most of the sugar residues are derived from nucleotide sugars and the genes for their biosynthesis seem to be well conserved among Gram-negative bacterial species. They include UDP-sugars synthesized from Glc-1P via UDP-Glc or from GlcNAc-1P via UDP-GlcNAc, GDP-sugars synthesized from Fru-6P via GDP-Man, and dTDP-sugars and CDP-sugars synthesized from Glc-1P via dTDP-Glc and CDP-Glc, respectively. CMP-sugars are also synthesized from UDP-GlcNAc. The O-antigen nucleotide sugar biosynthesis genes often form gene clusters with glycosyltransferase genes and other processing genes such as for translocation and polymerization.

[Modules complete in this genome]
  CMP-KDO biosynthesis, ribulose-5P => CMP-KDO (M00063)
  ADP-LDmanHep biosynthesis, sedoheptulose-7P => ADP-LDmanHep (M00064)
  Und-P-alpha-L-Ara4N biosynthesis, UDP-Glc => UDP-L-Ara4FN => Und-P-alpha-L-Ara4N (M00761)
  GDP-L-Fuc biosynthesis, GDP-Man => GDP-L-Fuc (M01016)
  CDP-Abe biosynthesis, Glc-1P => CDP-Abe (M01030)
  UDP-ManNAcA biosynthesis, UDP-GlcNAc => UDP-ManNAcA (M01014)
  dTDP-D-Fuc4NAc biosynthesis, Glc-1P => dTDP-D-Fuc4NAc (M01025)

[Related pathways]
  Amino sugar and nucleotide sugar metabolism
